Vibrio_SEED_model (ashi198/FBA_analysis): Pyrimidine metabolism
Organism: an organism or community that the file does not name
52 reactions and 43 genes.
The model file names no subsystems; reactions are grouped by the subsystem or pathway that their identifiers have in BiGG, VMH, KEGG or MetaCyc, so a group may be only a fragment of its pathway.

1. ATP:CMP phosphotransferase, EC 2.7.4.14, 2.7.4.25
   ATP + CMP + H+ ⇌ ADP + CDP  (cytosol_0)
   Genes: fig|6666666.1014822.peg.4553

2. 2'-Deoxycytidine diphosphate:oxidized-thioredoxin 2'-oxidoreductase, EC 1.17.4.1
   CDP + trdrd → H2O + dCDP + trdox  (cytosol_0)
   Genes: fig|6666666.1014822.peg.2837 or fig|6666666.1014822.peg.2838

3. ATP dCDP phosphotransferase, EC 2.7.4.6
   ATP + dCDP ⇌ ADP + dCTP  (cytosol_0)
   Genes: fig|6666666.1014822.peg.843

4. dCTP aminohydrolase (dUMP-forming), EC 3.5.4.30
   2 H2O + dCTP ⇌ PPi + NH3 + H+ + dUMP  (cytosol_0)
   Genes: fig|6666666.1014822.peg.442

5. ATP:deoxyuridine 5'-phosphotransferase, EC 2.7.1.21
   ATP + Deoxyuridine ⇌ ADP + H+ + dUMP  (cytosol_0)
   Genes: fig|6666666.1014822.peg.4597

6. ATP dUMP phosphotransferase, EC 2.7.4.4, 2.7.4.9
   ATP + H+ + dUMP ⇌ ADP + dUDP  (cytosol_0)
   Genes: fig|6666666.1014822.peg.2357 or fig|6666666.1014822.peg.1073

7. ATP dUDP phosphotransferase, EC 2.7.4.6
   ATP + dUDP ⇌ ADP + dUTP  (cytosol_0)
   Genes: fig|6666666.1014822.peg.843

8. dUTP nucleotidohydrolase, EC 3.6.1.19, 3.6.1.23
   H2O + dUTP → PPi + 2 H+ + dUMP  (cytosol_0)
   Genes: fig|6666666.1014822.peg.1604

9. 2 Deoxyuridine 5 monophosphate phosphohydrolase, EC 3.1.3.5
   H2O + dUMP → Phosphate + Deoxyuridine  (cytosol_0)
   Genes: fig|6666666.1014822.peg.921 or fig|6666666.1014822.peg.1794 or fig|6666666.1014822.peg.790 or fig|6666666.1014822.peg.4242

10. deoxyuridine:orthophosphate 2-deoxy-D-ribosyltransferase, EC 2.4.2.1, 2.4.2.23, 2.4.2.3
   Phosphate + Deoxyuridine ⇌ Uracil + deoxyribose-1-phosphate  (cytosol_0)
   Genes: fig|6666666.1014822.peg.3585 or fig|6666666.1014822.peg.2227

11. UMP diphosphate phospho alpha D ribosyltransferase, EC 2.4.2.9
   Uracil + PRPP → PPi + H+ + UMP  (cytosol_0)
   Genes: fig|6666666.1014822.peg.2388 and unknown gene

12. Uridine 5'-monophosphate phosphohydrolase, EC 3.1.3.5
   H2O + UMP → Phosphate + Uridine  (cytosol_0)
   Genes: fig|6666666.1014822.peg.790 or fig|6666666.1014822.peg.4242 or fig|6666666.1014822.peg.921 or fig|6666666.1014822.peg.1794

13. Uridine phosphate alpha D ribosyltransferase, EC 2.4.2.2, 2.4.2.3
   Phosphate + Uridine ⇌ Uracil + Ribose 1-phosphate  (cytosol_0)
   Genes: fig|6666666.1014822.peg.4530

14. GTP:uridine 5'-phosphotransferase, EC 2.7.1.48
   GTP + Uridine ⇌ GDP + H+ + UMP  (cytosol_0)
   Genes: fig|6666666.1014822.peg.2599

15. ATP UMP phosphotransferase, EC 2.7.4.14, 2.7.4.22, 2.7.4.4
   ATP + H+ + UMP ⇌ ADP + UDP  (cytosol_0)
   Genes: fig|6666666.1014822.peg.2357 or fig|6666666.1014822.peg.2437 or fig|6666666.1014822.peg.1073

16. ATP:uridine 5'-phosphotransferase, EC 2.7.1.48
   ATP + Uridine ⇌ ADP + H+ + UMP  (cytosol_0)
   Genes: fig|6666666.1014822.peg.2599

17. ITP:uridine 5'-phosphotransferase, EC 2.7.1.48
   ITP + Uridine ⇌ H+ + IDP + UMP  (cytosol_0)
   Genes: fig|6666666.1014822.peg.2599

18. ITP:cytidine 5'-phosphotransferase, EC 2.7.1.48
   ITP + Cytidine ⇌ CMP + H+ + IDP  (cytosol_0)
   Genes: fig|6666666.1014822.peg.4553

19. thymidine phosphate deoxy alpha D ribosyltransferase, EC 2.4.2.2, 2.4.2.4
   Phosphate + Thymidine ⇌ Thymine + deoxyribose-1-phosphate  (cytosol_0)
   Genes: fig|6666666.1014822.peg.2225

20. 5,10-Methylenetetrahydrofolate:dUMP C-methyltransferase, EC 2.1.1.45
   5-10-Methylenetetrahydrofolate + dUMP → dTMP + Dihydrofolate  (cytosol_0)
   Genes: fig|6666666.1014822.peg.1499

21. Thymidylate 5'-phosphohydrolase, EC 3.1.3.35, 3.1.3.5
   H2O + dTMP → Phosphate + Thymidine  (cytosol_0)
   Genes: fig|6666666.1014822.peg.921 or fig|6666666.1014822.peg.1794 or fig|6666666.1014822.peg.4242 or fig|6666666.1014822.peg.790

22. ATP:thymidine 5'-phosphotransferase, EC 2.7.1.21
   ATP + Thymidine ⇌ ADP + H+ + dTMP  (cytosol_0)
   Genes: fig|6666666.1014822.peg.4597

23. ATP:dTMP phosphotransferase, EC 2.7.4.12, 2.7.4.13, 2.7.4.9
   ATP + H+ + dTMP ⇌ ADP + dTDP  (cytosol_0)
   Genes: fig|6666666.1014822.peg.4737 or fig|6666666.1014822.peg.2617

24. ATP dTDP phosphotransferase, EC 2.7.4.6
   ATP + dTDP ⇌ ADP + TTP  (cytosol_0)
   Genes: fig|6666666.1014822.peg.843

25. ATP dCMP phosphotransferase, EC 2.7.4.14, 2.7.4.25
   ATP + H+ + dCMP ⇌ ADP + dCDP  (cytosol_0)
   Genes: fig|6666666.1014822.peg.4553

26. NADPH oxidized thioredoxin oxidoreductase, EC 1.6.4.5, 1.8.1.9
   NADPH + H+ + trdox ⇌ NADP + trdrd  (cytosol_0)
   Genes: fig|6666666.1014822.peg.2878

27. 2 Deoxyuridine 5 triphosphate oxydized thioredoxin 2 oxidoreductase, EC 1.17.4.2
   CTP + trdrd → H2O + dCTP + trdox  (cytosol_0)
   Genes: fig|6666666.1014822.peg.1868

28. 2 Deoxyuridine 5 triphosphate oxydized thioredoxin 2 oxidoreductase, EC 1.17.4.2
   UTP + trdrd → H2O + dUTP + trdox  (cytosol_0)
   Genes: fig|6666666.1014822.peg.1868

29. 2 Deoxyuridine 5 diphosphate oxidized thioredoxin 2 oxidoreductase, EC 1.17.4.1
   UDP + trdrd → H2O + dUDP + trdox  (cytosol_0)
   Genes: fig|6666666.1014822.peg.2837 or fig|6666666.1014822.peg.2838

30. ATP CDP phosphotransferase, EC 2.7.4.6
   ATP + CDP ⇌ ADP + CTP  (cytosol_0)
   Genes: fig|6666666.1014822.peg.843

31. UTP:ammonia ligase(ADP-forming), EC 6.3.4.2
   ATP + NH3 + UTP ⇌ ADP + Phosphate + CTP + 2 H+  (cytosol_0)
   Genes: fig|6666666.1014822.peg.2095 or fig|6666666.1014822.peg.90

32. 2'-Deoxycytidine 5'-monophosphate phosphohydrolase, EC 3.1.3.-, 3.1.3.5
   H2O + dCMP → Phosphate + Deoxycytidine  (cytosol_0)
   Genes: fig|6666666.1014822.peg.790 or fig|6666666.1014822.peg.4242 or fig|6666666.1014822.peg.1794 or fig|6666666.1014822.peg.921

33. Deoxycytidine aminohydrolase, EC 3.5.4.14, 3.5.4.5
   H2O + H+ + Deoxycytidine → NH3 + Deoxyuridine  (cytosol_0)
   Genes: fig|6666666.1014822.peg.442 or fig|6666666.1014822.peg.2493

34. Cytosine aminohydrolase, EC 3.5.4.1
   H2O + H+ + Cytosine → NH3 + Uracil  (cytosol_0)
   Genes: fig|6666666.1014822.peg.4890

35. UDP glucose glucophosphohydrolase, EC 3.6.1.45, 3.6.1.8, 3.6.1.9
   H2O + UDP-glucose → 2 H+ + Glucose-1-phosphate + UMP  (cytosol_0)
   Genes: fig|6666666.1014822.peg.790 or fig|6666666.1014822.peg.4242

36. dCMP aminohydrolase, EC 3.5.4.12
   H2O + H+ + dCMP → NH3 + dUMP  (cytosol_0)
   Genes: fig|6666666.1014822.peg.3413

37. Orotidine 5 phosphate diphosphate phospho alpha D ribosyl transferase, EC 2.4.2.10
   PRPP + Orotate → PPi + H+ + Orotidylic acid  (cytosol_0)
   Genes: fig|6666666.1014822.peg.1080 or fig|6666666.1014822.peg.2510

38. orotidine 5 phosphate carboxy lyase UMP forming, EC 4.1.1.23
   H+ + Orotidylic acid → CO2 + UMP  (cytosol_0)
   Genes: fig|6666666.1014822.peg.4558

39. (S)-Dihydroorotate amidohydrolase, EC 3.5.2.3
   H2O + S-Dihydroorotate ⇌ H+ + N-Carbamoyl-L-aspartate  (cytosol_0)
   Genes: fig|6666666.1014822.peg.3494 or fig|6666666.1014822.peg.2910

40. 2',3'-Cyclic CMP 3'-nucleotidohydrolase, EC 3.1.4.16
   H2O + 2',3'-Cyclic CMP → H+ + 3'-CMP  (cytosol_0)
   Genes: fig|6666666.1014822.peg.182

41. Cytidine-5'-monophosphate phosphohydrolase, EC 3.1.3.5, 3.1.3.91
   H2O + CMP → Phosphate + Cytidine  (cytosol_0)
   Genes: fig|6666666.1014822.peg.1794 or fig|6666666.1014822.peg.921 or fig|6666666.1014822.peg.4242 or fig|6666666.1014822.peg.790

42. GTP:cytidine 5'-phosphotransferase, EC 2.7.1.-, 2.7.1.48
   GTP + Cytidine ⇌ GDP + CMP + H+  (cytosol_0)
   Genes: fig|6666666.1014822.peg.2599

43. ATP:cytidine 5'-phosphotransferase, EC 2.7.1.-, 2.7.1.213, 2.7.1.48
   ATP + Cytidine ⇌ ADP + CMP + H+  (cytosol_0)
   Genes: fig|6666666.1014822.peg.2599

44. UTP:cytidine 5'-phosphotransferase, EC 2.7.1.48
   UTP + Cytidine ⇌ UDP + CMP + H+  (cytosol_0)
   Genes: fig|6666666.1014822.peg.2599

45. Cytidine aminohydrolase, EC 3.5.4.5
   H2O + H+ + Cytidine → NH3 + Uridine  (cytosol_0)
   Genes: fig|6666666.1014822.peg.442 or fig|6666666.1014822.peg.2493

46. 2',3'-Cyclic UMP 3'-nucleotidohydrolase, EC 3.1.4.16
   H2O + 2',3'-Cyclic UMP → H+ + 3'-UMP  (cytosol_0)
   Genes: fig|6666666.1014822.peg.182

47. 5-Methylcytosine aminohydrolase, EC 3.5.4.1
   H2O + H+ + 5-Methylcytosine → NH3 + Thymine  (cytosol_0)
   Genes: fig|6666666.1014822.peg.4890

48. P1 P4 bis5 uridyl tetraphosphate uridylohydrolase, EC 3.6.1.17
   H2O + UppppU → UTP + H+ + UMP  (cytosol_0)
   Genes: fig|6666666.1014822.peg.1188

49. UTP L glutamine amido ligase ADP forming, EC 6.3.4.2
   H2O + ATP + L-Glutamine + UTP → ADP + Phosphate + L-Glutamate + CTP + 2 H+  (cytosol_0)
   Genes: fig|6666666.1014822.peg.2095 or fig|6666666.1014822.peg.90

50. ATP UDP phosphotransferase, EC 2.7.4.6
   ATP + UDP ⇌ ADP + UTP  (cytosol_0)
   Genes: fig|6666666.1014822.peg.843

51. hydrogen carbonate L glutamine amido ligase ADP forming carbamate phosphorylating, EC 6.3.5.5
   H2O + 2 ATP + L-Glutamine + H2CO3 → 2 ADP + Phosphate + L-Glutamate + 2 H+ + Carbamoylphosphate  (cytosol_0)
   Genes: fig|6666666.1014822.peg.1550 and fig|6666666.1014822.peg.1551

52. Carbamoyl-phosphate:L-aspartate carbamoyltransferase, EC 2.1.3.2
   L-Aspartate + Carbamoylphosphate → Phosphate + H+ + N-Carbamoyl-L-aspartate  (cytosol_0)
   Genes: (fig|6666666.1014822.peg.49 or fig|6666666.1014822.peg.231) or (fig|6666666.1014822.peg.230 or fig|6666666.1014822.peg.48)